AGORA2 Bacteroides vulgatus ERR2221206: Vitamin B12 metabolism
Organism: Bacteroides vulgatus ERR2221206
23 reactions and 10 genes.

reaction | equation | compartment | EC | gene rule | PMID
ADCYRS: adenosylcobyric acid synthase (glutamine-hydrolysing) | Adenosyl cobyrinate diamide + 4 ATP + 4 L-glutamine + 4 H2O -> adenosyl-cobyric acid + 4 ADP + 4 L-glutamate + 4 H+ + 4 phosphate | cytosol | 6.3.5.10 | ERR2221206.contigs.RAST.CDS.1028 | -
ADCPS1: adenosylcobinamide-phosphate synthase | adenosyl-cobyric acid + 1-Aminopropan-2-ol + ATP -> Adenosyl cobinamide + ADP + H+ + phosphate | cytosol | 6.3.1.10 | ERR2221206.contigs.RAST.CDS.1030 | -
ADOCBIK: Adenosyl cobinamide kinase | Adenosyl cobinamide + ATP -> Adenosyl cobinamide phosphate + ADP + H+ | cytosol | 2.7.1.156 | ERR2221206.contigs.RAST.CDS.738 | -
ACBIPGT: Adenosyl cobinamide phosphate guanyltransferase | Adenosyl cobinamide phosphate + GTP + H+ -> Adenosine-GDP-cobinamide + Diphosphate | cytosol | 2.7.1.156 | ERR2221206.contigs.RAST.CDS.738 | -
ADOCBLS: Adenosylcobalamin 5-phosphate synthase | Adenosine-GDP-cobinamide + N1-(alpha-D-ribosyl)-5,6-dimethylbenzimidazole -> Adenosylcobalamin + GMP + H+ | cytosol | 3.1.3.73 | ERR2221206.contigs.RAST.CDS.740 | -
ADOCBIK2: Adenosyl cobinamide kinase (GTP) | Adenosyl cobinamide + GTP -> Adenosyl cobinamide phosphate + GDP + H+ | cytosol | 2.7.1.156 | ERR2221206.contigs.RAST.CDS.738 | -
CBIAT: Cobinamide adenyltransferase | ATP + Cobinamide + H+ <-> Adenosyl cobinamide + triphosphate(5-) | cytosol | 2.5.1.17 | - | -
ADCPS2: adenosylcobinamide-phosphate synthase | adenosyl-cobyric acid + D-1-Aminopropan-2-ol O-phosphate + ATP -> Adenosyl cobinamide phosphate + ADP + H+ + phosphate | cytosol | 6.3.1.10 | ERR2221206.contigs.RAST.CDS.1030 | -
CPC8MM: precorrin-8X methylmutase | cobalt-precorrin 8 <-> Cobyrinate | cytosol | 5.4.1.2 | ERR2221206.contigs.RAST.CDS.3454 | -
CPPPGO2: Oxygen Independent coproporphyrinogen-III oxidase | 2 S-Adenosyl-L-methionine + Coproporphyrinogen III -> 2 CO2 + 2 5-Deoxyadenosine + 2 L-methionine + Protoporphyrinogen IX | cytosol | 1.3.99.22 | - | -
PC17M: precorrin-3B C17-methyltransferase | S-Adenosyl-L-methionine + Precorrin 3B -> S-Adenosyl-L-homocysteine + 3 H+ + Precorrin 4 | cytosol | 2.1.1.131 | ERR2221206.contigs.RAST.CDS.3454 | -
PC11M: precorrin-4 C11-methyltransferase | S-Adenosyl-L-methionine + Precorrin 4 -> S-Adenosyl-L-homocysteine + H+ + Precorrin 5 | cytosol | 2.1.1.133 | ERR2221206.contigs.RAST.CDS.3452 | -
PC8XM: precorrin-8X methylmutase | H+ + Precorrin 8 -> Hydrogenobyrinate | cytosol | 5.4.1.2 | ERR2221206.contigs.RAST.CDS.3454 | -
RZ5PP: alpha-ribazole 5-phosphate phosphatase | N1-(5-Phospho-alpha-D-ribosyl)-5,6-dimethylbenzimidazole + H2O -> phosphate + N1-(alpha-D-ribosyl)-5,6-dimethylbenzimidazole | cytosol | 3.1.3.- | ERR2221206.contigs.RAST.CDS.741 | -
THRPD: threonine-phosphate decarboxylase | H+ + L-Threonine O-3-phosphate -> D-1-Aminopropan-2-ol O-phosphate + CO2 | cytosol | 4.1.1.81 | ERR2221206.contigs.RAST.CDS.1029 | -
UPP3MT: uroporphyrinogen methyltransferase | 2 S-Adenosyl-L-methionine + Uroporphyrinogen III -> 2 S-Adenosyl-L-homocysteine + dihydrosirohydrochlorin + H+ | cytosol | 2.1.1.107 | - | -
PC20M: precorrin-2 C20-methyltransferase | S-Adenosyl-L-methionine + dihydrosirohydrochlorin -> S-Adenosyl-L-homocysteine + H+ + Precorrin 3 A | cytosol | 2.1.1.130 | ERR2221206.contigs.RAST.CDS.3447 | -
SHCHD2: sirohydrochlorin dehydrogenase (NAD) | dihydrosirohydrochlorin + NAD+ -> H+ + NADH + sirohydrochlorin | cytosol | 1.3.1.76, 2.1.1.107 | - | -
SHCHCC2: sirohydrochlorin cobaltochelatase, irreversible | Co2+ + sirohydrochlorin -> cobalt-precorrin 2 + H+ | cytosol | 4.99.1.3 | ERR2221206.contigs.RAST.CDS.1022 | -
CPC2MT: precorrin-2 C20-methyltransferase | S-Adenosyl-L-methionine + cobalt-precorrin 2 -> S-Adenosyl-L-homocysteine + cobalt-precorrin 3 + H+ | cytosol | 2.1.1.130 | ERR2221206.contigs.RAST.CDS.3447 | -
CPC3MT: precorrin-3B C17-methyltransferase | S-Adenosyl-L-methionine + cobalt-precorrin 3 -> S-Adenosyl-L-homocysteine + cobalt-precorrin 4 | cytosol | 2.1.1.131 | ERR2221206.contigs.RAST.CDS.3454 | -
CPC4MT: precorrin-4 C11-methyltransferase | S-Adenosyl-L-methionine + cobalt-precorrin 4 -> S-Adenosyl-L-homocysteine + cobalt-precorrin 5 + H+ | cytosol | 2.1.1.133 | ERR2221206.contigs.RAST.CDS.3452 | -
SHCHF: sirohydrochlorin ferrochelatase | Fe2+ + sirohydrochlorin -> 3 H+ + Siroheme | cytosol | 2.1.1.107, 1.3.1.76, 4.99.1.4 | ERR2221206.contigs.RAST.CDS.1022 | -

Genes: ERR2221206.contigs.RAST.CDS.738, ERR2221206.contigs.RAST.CDS.1030, ERR2221206.contigs.RAST.CDS.1028, ERR2221206.contigs.RAST.CDS.740, ERR2221206.contigs.RAST.CDS.3447, ERR2221206.contigs.RAST.CDS.3454, ERR2221206.contigs.RAST.CDS.3452, ERR2221206.contigs.RAST.CDS.741, ERR2221206.contigs.RAST.CDS.1022, ERR2221206.contigs.RAST.CDS.1029